akk_GCF_018847135.1 (Zhangjyfree/fast-mic-manuscript): glycolysis I (from glucose 6-phosphate)
Organism: an organism or community that the file does not name
44 reactions and 12 genes.

1. 2-phospho-D-glycerate hydro-lyase (phosphoenolpyruvate-forming) (rxn00459_c0), EC 4.2.1.11
   2-Phospho-D-glycerate ⇌ H2O + Phosphoenolpyruvate  (cytosol)
   Genes: NZ_CP072025_1_1318 or NZ_CP072025_1_991
   KEGG R00658; MetaNetX MNXR97932

2. ATP:pyruvate 2-O-phosphotransferase (rxn00148_c0), EC 2.7.1.40
   H+ + ADP + Phosphoenolpyruvate → Pyruvate + ATP  (cytosol)
   Genes: NZ_CP072025_1_487
   KEGG R00200; MetaNetX MNXR103371

3. ATP:pyruvate,water phosphotransferase (rxn00147_c0), EC 2.7.9.2
   H2O + Pyruvate + ATP → Phosphate + 3 H+ + AMP + Phosphoenolpyruvate  (cytosol)
   KEGG R00199; MetaNetX MNXR103140

4. GTP:pyruvate 2-O-phosphotransferase (rxn00304_c0), EC 2.7.1.40
   H+ + Phosphoenolpyruvate + GDP → Pyruvate + GTP  (cytosol)
   Genes: NZ_CP072025_1_487
   KEGG R00430; MetaNetX MNXR100460

5. CTP:pyruvate 2-O-phosphotransferase (rxn00411_c0), EC 2.7.1.40
   H+ + Phosphoenolpyruvate + CDP → Pyruvate + CTP  (cytosol)
   Genes: NZ_CP072025_1_487
   KEGG R00572; MetaNetX MNXR103373

6. CTP:D-fructose-6-phosphate 1-phosphotransferase (rxn00554_c0), EC 2.7.1.11
   CTP + D-fructose-6-phosphate → H+ + CDP + D-fructose-1,6-bisphosphate  (cytosol)
   Genes: NZ_CP072025_1_1606 or NZ_CP072025_1_243
   KEGG R00767; MetaNetX MNXR106674

7. D-Fructose-1,6-bisphosphate 1-phosphohydrolase (rxn00549_c0), EC 3.1.3.11
   H2O + D-fructose-1,6-bisphosphate → Phosphate + D-fructose-6-phosphate  (cytosol)
   KEGG R00762; MetaNetX MNXR106670

8. ATP:D-fructose-6-phosphate 1-phosphotransferase (rxn00545_c0), EC 2.7.1.11
   ATP + D-fructose-6-phosphate → H+ + ADP + D-fructose-1,6-bisphosphate  (cytosol)
   Genes: NZ_CP072025_1_1606 or NZ_CP072025_1_243
   KEGG R00756; MetaNetX MNXR106666

9. D-fructose-1,6-bisphosphate D-glyceraldehyde-3-phosphate-lyase (glycerone-phosphate-forming) (rxn00786_c0), EC 4.1.2.13
   D-fructose-1,6-bisphosphate ⇌ Glycerone-phosphate + Glyceraldehyde3-phosphate  (cytosol)
   Genes: NZ_CP072025_1_814
   KEGG R01068; MetaNetX MNXR99459

10. D-glyceraldehyde-3-phosphate aldose-ketose-isomerase (rxn00747_c0), EC 5.3.1.1
   Glyceraldehyde3-phosphate ⇌ Glycerone-phosphate  (cytosol)
   Genes: NZ_CP072025_1_639
   KEGG R01015; MetaNetX MNXR104918

11. Sedoheptulose 1,7-bisphosphate D-glyceraldehyde-3-phosphate-lyase (rxn01334_c0), EC 4.1.2.13
   Sedoheptulose 1,7-bisphosphate ⇌ Glycerone-phosphate + D-Erythrose4-phosphate  (cytosol)
   Genes: NZ_CP072025_1_814
   KEGG R01829; MetaNetX MNXR99461

12. D-Fructose 1-phosphate D-glyceraldehyde-3-phosphate-lyase (rxn01870_c0), EC 4.1.2.13
   D-fructose-1-phosphate ⇌ Glycerone-phosphate + D-Glyceraldehyde  (cytosol)
   Genes: NZ_CP072025_1_814
   KEGG R02568; MetaNetX MNXR99460

13. beta-D-fructose-1,6-bisphosphate D-glyceraldehyde-3-phosphate-lyase (glycerone-phosphate-forming) (rxn15116_c0), EC 4.1.2.13
   1,6-di-O-phosphonato-beta-D-fructofuranose ⇌ Glycerone-phosphate + Glyceraldehyde3-phosphate  (cytosol)
   Genes: NZ_CP072025_1_814

14. D-Glyceraldehyde-3-phosphate:NAD+ oxidoreductase(phosphorylating) (rxn00781_c0), EC 1.2.1.12
   Phosphate + NAD + Glyceraldehyde3-phosphate ⇌ H+ + NADH + 1,3-Bisphospho-D-glycerate  (cytosol)
   Genes: NZ_CP072025_1_1506
   KEGG R01061; MetaNetX MNXR100040

15. ATP:3-phospho-D-glycerate 1-phosphotransferase (rxn01100_c0), EC 2.7.2.3
   ATP + 3-Phosphoglycerate ⇌ ADP + 1,3-Bisphospho-D-glycerate  (cytosol)
   Genes: NZ_CP072025_1_1507
   KEGG R01512; MetaNetX MNXR102538

16. 3-phospho-D-glycerate 1,2-phosphomutase (rxn01216_c0), EC 5.4.2.11
   H+ + 1,3-Bisphospho-D-glycerate → DPG  (cytosol)
   Genes: NZ_CP072025_1_870
   KEGG R01662; MetaNetX MNXR107112

17. 2,3-bisphospho-D-glycerate 2-phosphohydrolase (rxn01104_c0), EC 5.4.2.11
   H2O + DPG → Phosphate + 2 H+ + 3-Phosphoglycerate  (cytosol)
   Genes: NZ_CP072025_1_870

18. 2-Phospho-D-glycerate 2,3-phosphomutase (rxn01106_c0), EC 5.4.2.12
   2-Phospho-D-glycerate ⇌ 3-Phosphoglycerate  (cytosol)
   Genes: NZ_CP072025_1_350 or NZ_CP072025_1_870
   KEGG R01518; MetaNetX MNXR102547

19. UTP:D-fructose-6-phosphate 1-phosphotransferase (rxn00556_c0), EC 2.7.1.11
   UTP + D-fructose-6-phosphate → H+ + UDP + D-fructose-1,6-bisphosphate  (cytosol)
   Genes: NZ_CP072025_1_1606 or NZ_CP072025_1_243
   KEGG R00769; MetaNetX MNXR106676

20. ITP:D-fructose-6-phosphate 1-phosphotransferase (rxn00557_c0), EC 2.7.1.11
   ITP + D-fructose-6-phosphate → H+ + IDP + D-fructose-1,6-bisphosphate  (cytosol)
   Genes: NZ_CP072025_1_1606 or NZ_CP072025_1_243
   KEGG R00770; MetaNetX MNXR106677

21. ITP:pyruvate 2-O-phosphotransferase (rxn00517_c0), EC 2.7.1.40
   H+ + Phosphoenolpyruvate + IDP → Pyruvate + ITP  (cytosol)
   Genes: NZ_CP072025_1_487
   KEGG R00724; MetaNetX MNXR103374

22. ITP:Sedoheptulose 7-phosphate 1-phosphotransferase (rxn01348_c0), EC 2.7.1.11
   ITP + Sedoheptulose7-phosphate → H+ + IDP + Sedoheptulose 1,7-bisphosphate  (cytosol)
   Genes: NZ_CP072025_1_1606 or NZ_CP072025_1_243

23. ITP:D-Tagatose 6-phosphate 1-phosphotransferase (rxn02317_c0), EC 2.7.1.11
   ITP + D-Tagatose 6-phosphate → H+ + IDP + D-Tagatose 1,6-biphosphate  (cytosol)
   Genes: NZ_CP072025_1_1606 or NZ_CP072025_1_243
   KEGG R03239; MetaNetX MNXR108041

24. ITP:D-fructose-6-phosphate 1-phosphotransferase (rxn15066_c0), EC 2.7.1.11
   ITP + 6-O-phosphonato-beta-D-fructofuranose → H+ + IDP + 1,6-di-O-phosphonato-beta-D-fructofuranose  (cytosol)
   Genes: NZ_CP072025_1_1606 or NZ_CP072025_1_243

25. beta-D-Fructose 1,6-bisphosphate 1-phosphohydrolase (rxn15494_c0), EC 3.1.3.11
   H2O + 1,6-di-O-phosphonato-beta-D-fructofuranose → Phosphate + 6-O-phosphonato-beta-D-fructofuranose  (cytosol)

26. CTP:D-fructose-6-phosphate 1-phosphotransferase (rxn15063_c0), EC 2.7.1.11
   CTP + 6-O-phosphonato-beta-D-fructofuranose → H+ + CDP + 1,6-di-O-phosphonato-beta-D-fructofuranose  (cytosol)
   Genes: NZ_CP072025_1_1606 or NZ_CP072025_1_243

27. Fructose-bisphosphatase (rxn33589_c0), EC 3.1.3.11
   H2O + 1,6-di-O-phosphonato-beta-D-fructofuranose → Phosphate + D-fructose-6-phosphate  (cytosol)

28. D-glucose-6-phosphate aldose-ketose-isomerase (rxn00558_c0), EC 5.3.1.9
   D-glucose-6-phosphate ⇌ D-fructose-6-phosphate  (cytosol)
   Genes: NZ_CP072025_1_2215
   KEGG R00771; MetaNetX MNXR106678

29. beta-D-Glucose 6-phosphate ketol-isomerase (rxn02380_c0), EC 5.3.1.9
   beta-D-Glucose 6-phosphate ⇌ D-fructose-6-phosphate  (cytosol)
   Genes: NZ_CP072025_1_2215

30. UTP:D-fructose-6-phosphate 1-phosphotransferase (rxn15065_c0), EC 2.7.1.11
   UTP + 6-O-phosphonato-beta-D-fructofuranose → H+ + UDP + 1,6-di-O-phosphonato-beta-D-fructofuranose  (cytosol)
   Genes: NZ_CP072025_1_1606 or NZ_CP072025_1_243

31. alpha-D-Glucose 6-phosphate ketol-isomerase (rxn15364_c0), EC 5.3.1.9
   6-O-phosphonato-alpha-D-glucopyranose ⇌ 6-O-phosphonato-beta-D-fructofuranose  (cytosol)
   Genes: NZ_CP072025_1_2215

32. ATP:D-fructose-6-phosphate 1-phosphotransferase (rxn15493_c0), EC 2.7.1.11
   ATP + 6-O-phosphonato-beta-D-fructofuranose → H+ + ADP + 1,6-di-O-phosphonato-beta-D-fructofuranose  (cytosol)
   Genes: NZ_CP072025_1_1606 or NZ_CP072025_1_243

33. CTP:Sedoheptulose 7-phosphate 1-phosphotransferase (rxn01346_c0), EC 2.7.1.11
   CTP + Sedoheptulose7-phosphate → H+ + CDP + Sedoheptulose 1,7-bisphosphate  (cytosol)
   Genes: NZ_CP072025_1_1606 or NZ_CP072025_1_243

34. CTP:D-Tagatose 6-phosphate 1-phosphotransferase (rxn02315_c0), EC 2.7.1.11
   CTP + D-Tagatose 6-phosphate → H+ + CDP + D-Tagatose 1,6-biphosphate  (cytosol)
   Genes: NZ_CP072025_1_1606 or NZ_CP072025_1_243
   KEGG R03237; MetaNetX MNXR108039

35. UTP:pyruvate 2-O-phosphotransferase (rxn00460_c0), EC 2.7.1.40
   H+ + UDP + Phosphoenolpyruvate → Pyruvate + UTP  (cytosol)
   Genes: NZ_CP072025_1_487
   KEGG R00659; MetaNetX MNXR103372

36. UTP:Sedoheptulose 7-phosphate 1-phosphotransferase (rxn01347_c0), EC 2.7.1.11
   UTP + Sedoheptulose7-phosphate → H+ + UDP + Sedoheptulose 1,7-bisphosphate  (cytosol)
   Genes: NZ_CP072025_1_1606 or NZ_CP072025_1_243

37. UTP:D-Tagatose 6-phosphate 1-phosphotransferase (rxn02316_c0), EC 2.7.1.11
   UTP + D-Tagatose 6-phosphate → H+ + UDP + D-Tagatose 1,6-biphosphate  (cytosol)
   Genes: NZ_CP072025_1_1606 or NZ_CP072025_1_243
   KEGG R03238; MetaNetX MNXR108040

38. dATP:pyruvate 2-O-phosphotransferase (rxn00840_c0), EC 2.7.1.40
   H+ + Phosphoenolpyruvate + dADP → Pyruvate + dATP  (cytosol)
   Genes: NZ_CP072025_1_487
   KEGG R01138; MetaNetX MNXR97145

39. dGTP:pyruvate 2-O-phosphotransferase (rxn01354_c0), EC 2.7.1.40
   H+ + Phosphoenolpyruvate + dGDP → Pyruvate + dGTP  (cytosol)
   Genes: NZ_CP072025_1_487
   KEGG R01858; MetaNetX MNXR95613

40. NTP:pyruvate O2-phosphotransferase (rxn01667_c0), EC 2.7.1.40
   H+ + Phosphoenolpyruvate + NDP → Pyruvate + NTP  (cytosol)
   Genes: NZ_CP072025_1_487
   KEGG R02320; MetaNetX MNXR107441

41. ATP:Sedoheptulose 7-phosphate 1-phosphotransferase (rxn01343_c0), EC 2.7.1.11
   ATP + Sedoheptulose7-phosphate → H+ + ADP + Sedoheptulose 1,7-bisphosphate  (cytosol)
   Genes: NZ_CP072025_1_1606 or NZ_CP072025_1_243
   KEGG R01843; MetaNetX MNXR102510

42. alpha-D-Glucose 6-phosphate ketol-isomerase (rxn01977_c0), EC 5.3.1.9
   D-glucose-6-phosphate ⇌ beta-D-Glucose 6-phosphate  (cytosol)
   Genes: NZ_CP072025_1_2215

43. ATP:D-tagatose-6-phosphate 1-phosphotransferase (rxn02314_c0), EC 2.7.1.11
   ATP + D-Tagatose 6-phosphate → H+ + ADP + D-Tagatose 1,6-biphosphate  (cytosol)
   Genes: NZ_CP072025_1_1606 or NZ_CP072025_1_243
   KEGG R03236; MetaNetX MNXR102509

44. 3-Phospho-D-erythronate hydro-lyase (rxn02936_c0), EC 4.2.1.11
   3-Phospho-D-erythronate ⇌ H2O + Phosphoenol-4-deoxy-3-tetrulosonate  (cytosol)
   Genes: NZ_CP072025_1_1318 or NZ_CP072025_1_991
   KEGG R04206; MetaNetX MNXR108733